One subsystem of AGORA2 Bifidobacterium bifidum PRL2010, a genome-scale metabolic model of Bifidobacterium bifidum PRL2010, version 2.01: 14 reactions and 13 genes.

- L-2-amino-3-oxobutanoic acid + H+ => ammonioacetone + CO2 in the cytosol. L-2-amino-3-oxobutanoate decarboxylation (spontaneous) (EC 1.1.1.381), no gene assigned. MetaNetX MNXR68366.
- L-aspartate + ATP => 4-Phospho-L-aspartate + ADP in the cytosol. aspartate kinase, irreversible, encoded by 702459.3.1807.peg or 702459.3.1808.peg.
- L-Aspartate 4-semialdehyde + NADP+ + phosphate <=> 4-Phospho-L-aspartate + H+ + NADPH in the cytosol. aspartate-semialdehyde dehydrogenase (EC 1.2.1.11), encoded by 702459.3.1805_2.peg. MetaNetX MNXR832.
- S-Aminomethyldihydrolipoylprotein + 5,6,7,8-Tetrahydrofolate => Dihydrolipolprotein + 5,10-Methylenetetrahydrofolate + Ammonium in the cytosol. glycine cleavage complex (EC 2.1.2.10), encoded by 702459.6.peg.416. MetaNetX MNXR82977.
- Dihydrolipolprotein + NAD+ => H+ + Lipoylprotein + NADH in the cytosol. glycine-cleavage complex (EC 1.8.1.4), encoded by (702459.6.peg.416) or (702459.6.peg.416). MetaNetX MNXR2572.
- L-homoserine + NAD+ <=> L-Aspartate 4-semialdehyde + H+ + NADH in the cytosol. homoserine dehydrogenase (NADH) (EC 1.1.1.3), encoded by 702459.3.252.peg. MetaNetX MNXR3044.
- L-homoserine + NADP+ <=> L-Aspartate 4-semialdehyde + H+ + NADPH in the cytosol. homoserine dehydrogenase (NADPH) (EC 1.1.1.3), encoded by 702459.3.252.peg. MetaNetX MNXR3045.
- ATP + L-homoserine => ADP + H+ + O-phosphonato-L-homoserine(2-) in the cytosol. homoserine kinase (EC 2.7.1.39), encoded by 702459.3.253_6.peg. Rhea 13988; KEGG R01771; MetaNetX MNXR100737.
- H2O + O-phosphonato-L-homoserine(2-) => phosphate + L-threonine in the cytosol. Threonine Synthase (EC 4.2.3.1), encoded by 702459.3.1169.peg. KEGG R01466; MetaNetX MNXR104846.
- L-threonine => Acetaldehyde + Glycine in the cytosol. Threonine aldolase, encoded by 702459.3.1344.peg.
- L-threonine => 2-Oxobutanoate + Ammonium in the cytosol. L-Threonine Deaminase (EC 4.3.1.19), encoded by 702459.3.1871_2.peg. KEGG R00996; MetaNetX MNXR104714.
- 3-Phospho-D-glycerate + NAD+ <=> 3-phosphonatooxypyruvate(3-) + H+ + NADH in the cytosol. 3-Phospho-D-glycerateNAD+ 2-oxidoreductase (EC 1.1.1.95), encoded by 702459.3.1394.peg or 702459.3.569.peg. MetaNetX MNXR4184.
- 3-phosphonatooxypyruvate(3-) + L-glutamate => 2-Oxoglutarate + O-Phospho-L-serine in the cytosol. Phosphoserine Transaminase (EC 2.6.1.52), encoded by 702459.3.1535_2.peg. Rhea 14332; KEGG R04173; MetaNetX MNXR103225.
- H2O + O-Phospho-L-serine => phosphate + L-serine in the cytosol. Phosphoserine Phosphatase (L-Serine) (EC 3.1.3.3), encoded by 702459.3.658_4.peg. Rhea 21211; KEGG R00582; MetaNetX MNXR103260.

Genes: 702459.3.1805_2.peg, 702459.3.1807.peg, 702459.3.1808.peg, 702459.6.peg.416, 702459.3.252.peg, 702459.3.253_6.peg, 702459.3.1394.peg, 702459.3.569.peg, 702459.3.1535_2.peg, 702459.3.658_4.peg, 702459.3.1344.peg, 702459.3.1871_2.peg, 702459.3.1169.peg

Subsystem: Glycine, serine, alanine, and threonine metabolism